trypanothione biosynthesis in an organism or community that the file does not name
Subsystem of Andres (Talon-Jost/SynCom), a genome-scale metabolic model of an organism or community that the file does not name. It holds 6 reactions and 1 gene.

1. gamma-L-Glutamyl-L-cysteinyl-glycine:spermidine ligase (ADP-forming), EC 6.3.1.9
   ATP + GSH + Spermidine => Phosphate + H+ + ADP + Glutathionylspermidine  (cytosol)
   Genes: gnl_DSMZ_unitig_0_quiver_consensus_6472719_6471565

2. Glutathionylspermidine:glutathione ligase (ADP-forming), EC 6.3.1.9
   ATP + GSH + Glutathionylspermidine => Phosphate + H+ + ADP + TSH  (cytosol)
   Genes: gnl_DSMZ_unitig_0_quiver_consensus_6472719_6471565

3. glutathione:spermine ligase (ADP-forming), EC 6.3.1.9
   ATP + GSH + Spermine => Phosphate + H+ + ADP + Glutathionylspermine  (cytosol)
   Genes: gnl_DSMZ_unitig_0_quiver_consensus_6472719_6471565

4. glutathione:glutathionylspermine ligase (ADP-forming), EC 6.3.1.9
   ATP + GSH + Glutathionylspermine => Phosphate + H+ + ADP + Bis(glutathionyl)spermine  (cytosol)
   Genes: gnl_DSMZ_unitig_0_quiver_consensus_6472719_6471565

5. glutathione:aminopropylcadaverine ligase (ADP-forming), EC 6.3.1.9
   ATP + GSH + Aminopropylcadaverine => Phosphate + H+ + ADP + Glutathionylaminopropylcadaverine  (cytosol)
   Genes: gnl_DSMZ_unitig_0_quiver_consensus_6472719_6471565

6. glutathione:glutathionylaminopropylcadaverine ligase (ADP-forming), EC 6.3.1.9
   ATP + GSH + Glutathionylaminopropylcadaverine => Phosphate + H+ + ADP + Homotrypanothione  (cytosol)
   Genes: gnl_DSMZ_unitig_0_quiver_consensus_6472719_6471565